Organism: Escherichia coli K-12 MG1655
Source: ECMDB

Reactions of these enzymes among the pathway's metabolites
1. Dihydroxyacetone phosphate + Hydrogen Ion + NADPH => NADP + Glycerol 3-phosphate; enzyme: Glycerol-3-phosphate dehydrogenase [NAD(P)+] (gpsA)
2. DG(19:1(9Z)/18:1(9Z)/0:0) + Hydrogen Ion + Cytidine triphosphate => Pyrophosphate + CDP-DG(19:1(9Z)/18:1(9Z)); enzyme: Phosphatidate cytidylyltransferase (cdsA)
3. CDP-DG(19:1(9Z)/18:1(9Z)) + Glycerol 3-phosphate => Hydrogen Ion + Cytidine monophosphate + PGP(18:1(9Z)/18:1(9Z)); enzyme: CDP-diacylglycerol--glycerol-3-phosphate 3-phosphatidyltransferase (pgsA)
4. CDP-DG(19:1(9Z)/18:1(9Z)) + Glycerol 3-phosphate => PGP(16:0/16:0) + Cytidine monophosphate + Hydrogen Ion; enzyme: CDP-diacylglycerol--glycerol-3-phosphate 3-phosphatidyltransferase (pgsA)
5. PGP(16:0/16:0) + Water => PG(15:0/16:1) + Phosphate; enzyme: Phosphatidylglycerophosphatase A (pgpA), Phosphatidylglycerophosphatase B (pgpB)

Proteins
1-acyl-sn-glycerol-3-phosphate acyltransferase (plsC, b3018, P26647); Acyl carrier protein (acpP, b1094, P0A6A8); CDP-diacylglycerol--glycerol-3-phosphate 3-phosphatidyltransferase (pgsA, b1912, P0ABF8); CDP-diacylglycerol--serine O-phosphatidyltransferase (pssA, b2585, P23830); Cardiolipin synthase C (clsC, b1046, P75919); Glycerol-3-phosphate acyltransferase (plsB, b4041, P0A7A7); Glycerol-3-phosphate dehydrogenase [NAD(P)+] (gpsA, b3608, P0A6S7); Phosphatidate cytidylyltransferase (cdsA, b0175, P0ABG1); Phosphatidylglycerophosphatase A (pgpA, b0418, P18200); Phosphatidylglycerophosphatase B (pgpB, b1278, P0A924); Phosphatidylserine decarboxylase proenzyme (psd, b4160, P0A8K1)

Metabolites
CDP-DG(19:1(9Z)/18:1(9Z)); CL(15:0cyclo/16:0/19:0cycv8c/15:0cyclo); Carbon dioxide; Coenzyme A; Cytidine monophosphate; Cytidine triphosphate; DG(19:1(9Z)/18:1(9Z)/0:0); Dihydroxyacetone phosphate; Ethanolamine; Glycerol 3-phosphate; Hydrogen ion; L-Serine; LPA(18:1(9Z)/0:0); NADP; NADPH; Octadecenoyl-CoA (N-C18:1CoA); PE(15:0/19:iso); PE(15:0cyclo/19:0cycv8c); PE(19:0cycv8c/15:0cyclo); PG(15:0/16:1); PGP(16:0/16:0); PGP(18:1(9Z)/18:1(9Z)); PS(15:0/19:iso); PS(15:0cyclo/19:0cycv8c); PS(19:0cycv8c/15:0cyclo); PS(19:iso/18:1(9Z)); Phosphate; Pyrophosphate; Stearoyl-CoA; Water

Pathway: phospholipid biosynthesis (CL(15:0cyclo/16:0/19:0cycv8c/15:0cyclo)) (PW001114)